# C5-Branched dibasic acid metabolism - Vreelandella neptunia MSP3
KEGG pathway half00660
Organism: Vreelandella neptunia MSP3 (Prokaryotes > Bacteria > other Gammaproteobacteria > Vreelandella)
Genes are placed on KEGG's reference pathway by orthology. The organism may not use every step.
Only part of this genome's gene assignments is listed here.
Class: Metabolism > Carbohydrate metabolism

Isoleucine biosynthesis, pyruvate => 2-oxobutanoate (module M00535, partly present)
(1) Pyruvate => (R)-2-Methylmalate. Reaction R07399.
(2) (R)-2-Methylmalate <=> 2-Methylmaleate. (R)-2-Methylmalate <=> 2-Methylmaleate + H2O (R03896, EC 4.2.1.35). Catalysed by 3-isopropylmalate/(R)-2-methylmalate dehydratase large subunit: leuC (QEN58_10735); 3-isopropylmalate/(R)-2-methylmalate dehydratase small subunit: leuD (QEN58_10730).
(3) 2-Methylmaleate <=> D-erythro-3-Methylmalate. 2-Methylmaleate + H2O <=> D-erythro-3-Methylmalate (R03898, EC 4.2.1.35). Catalysed by 3-isopropylmalate/(R)-2-methylmalate dehydratase large subunit: leuC; 3-isopropylmalate/(R)-2-methylmalate dehydratase small subunit: leuD.
(4) D-erythro-3-Methylmalate <=> 2-Oxobutanoate. 2-Oxobutanoate + CO2 + NADH + H+ <=> D-erythro-3-Methylmalate + NAD+ (R00994, EC 1.1.1.85). Catalysed by 3-isopropylmalate dehydrogenase: leuB (QEN58_10725).

Further reactions
- Pyruvate => (S)-2-Acetolactate. (S)-2-Acetolactate + CO2 <=> 2 Pyruvate (R00226, EC 2.2.1.6). Catalysed by acetolactate synthase I/II/III large subunit: QEN58_04370, QEN58_16050, QEN58_16815; acetolactate synthase I/III small subunit: ilvN (QEN58_16045).
- Itaconate <=> Itaconyl-CoA. ATP + Itaconate + CoA <=> ADP + Orthophosphate + Itaconyl-CoA (R02404, EC 6.2.1.5). Catalysed by succinyl-CoA synthetase alpha subunit: sucD (QEN58_05485); succinyl-CoA synthetase beta subunit: sucC (QEN58_05480).
